Model Exported from COBRA Toolbox (emilpaulitz/PCM): MetaCyc:photorespiration I
Organism: Arabidopsis thaliana
4 reactions and 7 genes.

- O2, oxygen + Ribulose 1,5-bisphosphate + 3 rubisco carboxylation/oxygenation constraint -> 2 H+, proton + 3-Phosphoglycerate + 2-Phosphoglycolate in the chloroplast. RuBisCO (EC 4.1.1.39), encoded by ((lcl_NC_001879.2_prot_NP_054507.1_33 or lcl_NC_001879.2_prot_NP_054507.1_84034 or lcl_NW_015922619.1_prot_XP_016471368.1_63718) and RBCS1A [At1g67090]) or ((lcl_NC_001879.2_prot_NP_054507.1_33 or lcl_NC_001879.2_prot_NP_054507.1_84034 or lcl_NW_015922619.1_prot_XP_016471368.1_63718) and RBCS3B [At5g38410]) or ((lcl_NC_001879.2_prot_NP_054507.1_33 or lcl_NC_001879.2_prot_NP_054507.1_84034 or lcl_NW_015922619.1_prot_XP_016471368.1_63718) and RBCS2B [At5g38420]) or ((lcl_NC_001879.2_prot_NP_054507.1_33 or lcl_NC_001879.2_prot_NP_054507.1_84034 or lcl_NW_015922619.1_prot_XP_016471368.1_63718) and RBCS1B [At5g38430]).
- H2O, water + 2-Phosphoglycolate -> Orthophosphate + Glycolate in the chloroplast. 2-phosphoglycolate phosphohydrolase (EC 3.1.3.18), no gene assigned.
- Nicotinamide adenine dinucleotide - reduced + Hydroxypyruvate -> Nicotinamide adenine dinucleotide + Glycerate in the chloroplast. D-glycerate:NAD+ 2-oxidoreductase (EC 1.1.1.26, 1.1.1.29, 1.1.1.81), no gene assigned. Imported from aragem model, gpr from Uniprot
- Adenosine 5-triphosphate + Glycerate -> Adenosine 5-diphosphate + H+, proton + 3-Phosphoglycerate in the chloroplast. GCEA kinase (EC 2.7.1.31), no gene assigned.